One subsystem of bin.6.strict (franciscozorrilla/metaGEM), a genome-scale metabolic model of an organism or community that the file does not name: 16 reactions and 9 genes.
The model file names no subsystems; reactions are grouped by the subsystem or pathway that their identifiers have in BiGG, VMH, KEGG or MetaCyc, so a group may be only a fragment of its pathway.

1. Glycine-cleavage complex, EC 1.8.1.4
   NAD+ + Dihydrolipolprotein -> H+ + NADH + Lipoylprotein  (cytosol)
   Genes: NODE_1_length_77088_cov_4_584308

2. 1,4-alpha-glucan branching enzyme (glycogen -> bglycogen), EC 2.4.1.18
   Glycogen -> Branching glycogen  (cytosol)
   Genes: NODE_17_length_31608_cov_4_370678

3. Glycogen phosphorylase, EC 2.4.1.1
   Branching glycogen + Phosphate -> D-Glucose 1-phosphate  (cytosol)
   Genes: NODE_43_length_16647_cov_4_122348

4. Glycogen phosphorylase
   Glycogen + Phosphate -> D-Glucose 1-phosphate  (cytosol)
   Genes: NODE_17_length_31608_cov_4_370678 or NODE_43_length_16647_cov_4_122348

5. Hexokinase (D-glucose:ATP), EC 2.7.1.2
   ATP + D-Glucose -> ADP + D-Glucose 6-phosphate + H+  (cytosol)

6. Glucose-6-phosphate isomerase, EC 5.3.1.9
   D-Glucose 6-phosphate <-> D-Fructose 6-phosphate  (cytosol)
   Genes: NODE_55_length_12861_cov_3_996486

7. Fructose 6-phosphate aldolase, EC 4.1.2
   D-Fructose 6-phosphate <-> Dihydroxyacetone + Glyceraldehyde 3-phosphate  (cytosol)

8. Fructose-bisphosphate aldolase, EC 4.1.2.13
   D-Fructose 1,6-bisphosphate <-> Dihydroxyacetone phosphate + Glyceraldehyde 3-phosphate  (cytosol)

9. Triose-phosphate isomerase, EC 5.3.1.1
   Dihydroxyacetone phosphate <-> Glyceraldehyde 3-phosphate  (cytosol)
   Genes: NODE_57_length_12541_cov_4_449624

10. Glyceraldehyde-3-phosphate dehydrogenase, EC 1.2.1.59
   Glyceraldehyde 3-phosphate + NAD+ + Phosphate <-> 3-Phospho-D-glyceroyl phosphate + H+ + NADH  (cytosol)
   Genes: NODE_26_length_26488_cov_4_324065

11. Phosphoglycerate kinase, EC 2.7.2.3
   3-Phospho-D-glycerate + ATP <-> 3-Phospho-D-glyceroyl phosphate + ADP  (cytosol)
   Genes: NODE_57_length_12541_cov_4_449624

12. Phosphofructokinase (ppi-dependent, EC 2.7.1.90
   D-Fructose 6-phosphate + Diphosphate -> D-Fructose 1,6-bisphosphate + H+ + Phosphate  (cytosol)

13. Fructose-bisphosphatase, EC 3.1.3.11
   D-Fructose 1,6-bisphosphate + H2O -> D-Fructose 6-phosphate + Phosphate  (cytosol)
   Genes: NODE_29_length_24352_cov_4_047948

14. PEPCK re, EC 4.1.1.32
   GTP + Oxaloacetate -> CO2 + GDP + Phosphoenolpyruvate  (cytosol)
   Genes: NODE_90_length_5693_cov_4_500887

15. Enolase, EC 4.2.1.11
   D-Glycerate 2-phosphate <-> H2O + Phosphoenolpyruvate  (cytosol)

16. Phosphoglycerate mutase, EC 5.4.2.12
   D-Glycerate 2-phosphate <-> 3-Phospho-D-glycerate  (cytosol)
   Genes: NODE_39_length_18709_cov_4_331403

Subsystem: Glycolysis / Gluconeogenesis